Pathway: Metabolic pathways - Enterobacter hormaechei subsp. hormaechei (part 1 of 10)
KEGG pathway eclz01100
Organism: Enterobacter hormaechei subsp. hormaechei (Prokaryotes > Bacteria > Enterobacteria > Enterobacter)
Derived from the reference map by orthology, which does not show that the pathway is active here.
Class: Pathway map

Fatty acid biosynthesis, elongation (module M00083, complete in this genome)
Step 1: Acetyl-[acyl-carrier protein] + Malonyl-[acyl-carrier protein] <=> Acetoacetyl-[acp]. Acetyl-[acyl-carrier protein] + Malonyl-[acyl-carrier protein] <=> Acetoacetyl-[acp] + CO2 + Acyl-carrier protein (R04355, EC 2.3.1.179, 2.3.1.41). Catalysed by 3-oxoacyl-[acyl-carrier-protein] synthase I: LI64_14990, LI64_20465; 3-oxoacyl-[acyl-carrier-protein] synthase II: LI64_08610, LI64_20480.
Step 2: Acetoacetyl-[acp] <=> (3R)-3-Hydroxybutanoyl-[acyl-carrier protein]. (3R)-3-Hydroxybutanoyl-[acyl-carrier protein] + NADP+ <=> Acetoacetyl-[acp] + NADPH + H+ (R04533, EC 1.1.1.100). Catalysed by 3-oxoacyl-[acyl-carrier protein] reductase: LI64_06220, fabG (LI64_08600), LI64_15485, fabG (LI64_20475).
Step 3: (3R)-3-Hydroxybutanoyl-[acyl-carrier protein] <=> But-2-enoyl-[acyl-carrier protein]. (3R)-3-Hydroxybutanoyl-[acyl-carrier protein] <=> But-2-enoyl-[acyl-carrier protein] + H2O (R04428, EC 4.2.1.59). Catalysed by 3-hydroxyacyl-[acyl-carrier protein] dehydratase / trans-2-decenoyl-[acyl-carrier protein] isomerase: LI64_08005; 3-hydroxyacyl-[acyl-carrier-protein] dehydratase: LI64_04300.
Step 4: But-2-enoyl-[acyl-carrier protein] <=> Butyryl-[acp]. Butyryl-[acp] + NAD+ <=> But-2-enoyl-[acyl-carrier protein] + NADH + H+ (R04429, EC 1.3.1.9). Catalysed by enoyl-[acyl-carrier protein] reductase I: LI64_11950. Alternatively: Butyryl-[acp] + NADP+ <=> But-2-enoyl-[acyl-carrier protein] + NADPH + H+ (R04430, EC 1.3.1.10). Catalysed by enoyl-[acyl-carrier protein] reductase I: LI64_11950.
Step 5: Butyryl-[acp] + Malonyl-[acyl-carrier protein] <=> 3-Oxohexanoyl-[acp]. Butyryl-[acp] + Malonyl-[acyl-carrier protein] <=> 3-Oxohexanoyl-[acp] + CO2 + Acyl-carrier protein (R04952, EC 2.3.1.179, 2.3.1.41). Catalysed by 3-oxoacyl-[acyl-carrier-protein] synthase I: LI64_14990, LI64_20465; 3-oxoacyl-[acyl-carrier-protein] synthase II: LI64_08610, LI64_20480.
Step 6: 3-Oxohexanoyl-[acp] <=> (3R)-3-Hydroxyhexanoyl-[acyl-carrier protein]. (3R)-3-Hydroxyhexanoyl-[acyl-carrier protein] + NADP+ <=> 3-Oxohexanoyl-[acp] + NADPH + H+ (R04953, EC 1.1.1.100). Catalysed by 3-oxoacyl-[acyl-carrier protein] reductase: LI64_06220, fabG, LI64_15485.
Step 7: (3R)-3-Hydroxyhexanoyl-[acyl-carrier protein] <=> trans-Hex-2-enoyl-[acp]. (3R)-3-Hydroxyhexanoyl-[acyl-carrier protein] <=> trans-Hex-2-enoyl-[acp] + H2O (R04954, EC 4.2.1.59). Catalysed by 3-hydroxyacyl-[acyl-carrier protein] dehydratase / trans-2-decenoyl-[acyl-carrier protein] isomerase: LI64_08005; 3-hydroxyacyl-[acyl-carrier-protein] dehydratase: LI64_04300.
Step 8: trans-Hex-2-enoyl-[acp] <=> Hexanoyl-[acp]. Hexanoyl-[acp] + NAD+ <=> trans-Hex-2-enoyl-[acp] + NADH + H+ (R04955, EC 1.3.1.9). Catalysed by enoyl-[acyl-carrier protein] reductase I: LI64_11950. Alternatively: Hexanoyl-[acp] + NADP+ <=> trans-Hex-2-enoyl-[acp] + NADPH + H+ (R04956, EC 1.3.1.10). Catalysed by enoyl-[acyl-carrier protein] reductase I: LI64_11950.
Step 9: Hexanoyl-[acp] + Malonyl-[acyl-carrier protein] <=> 3-Oxooctanoyl-[acp]. Hexanoyl-[acp] + Malonyl-[acyl-carrier protein] <=> 3-Oxooctanoyl-[acp] + CO2 + Acyl-carrier protein (R04957, EC 2.3.1.179, 2.3.1.41). Catalysed by 3-oxoacyl-[acyl-carrier-protein] synthase I: LI64_14990, LI64_20465; 3-oxoacyl-[acyl-carrier-protein] synthase II: LI64_08610, LI64_20480.
Step 10: 3-Oxooctanoyl-[acp] <=> (3R)-3-Hydroxyoctanoyl-[acyl-carrier protein]. (3R)-3-Hydroxyoctanoyl-[acyl-carrier protein] + NADP+ <=> 3-Oxooctanoyl-[acp] + NADPH + H+ (R04536, EC 1.1.1.100). Catalysed by 3-oxoacyl-[acyl-carrier protein] reductase: LI64_06220, fabG, LI64_15485.
Step 11: (3R)-3-Hydroxyoctanoyl-[acyl-carrier protein] <=> trans-Oct-2-enoyl-[acp]. (3R)-3-Hydroxyoctanoyl-[acyl-carrier protein] <=> trans-Oct-2-enoyl-[acp] + H2O (R04537, EC 4.2.1.59). Catalysed by 3-hydroxyacyl-[acyl-carrier protein] dehydratase / trans-2-decenoyl-[acyl-carrier protein] isomerase: LI64_08005; 3-hydroxyacyl-[acyl-carrier-protein] dehydratase: LI64_04300.
Step 12: trans-Oct-2-enoyl-[acp] <=> Octanoyl-[acp]. Octanoyl-[acp] + NAD+ <=> trans-Oct-2-enoyl-[acp] + NADH + H+ (R04958, EC 1.3.1.9). Catalysed by enoyl-[acyl-carrier protein] reductase I: LI64_11950. Alternatively: Octanoyl-[acp] + NADP+ <=> trans-Oct-2-enoyl-[acp] + NADPH + H+ (R04959, EC 1.3.1.10). Catalysed by enoyl-[acyl-carrier protein] reductase I: LI64_11950.
Step 13: Octanoyl-[acp] + Malonyl-[acyl-carrier protein] <=> 3-Oxodecanoyl-[acp]. Octanoyl-[acp] + Malonyl-[acyl-carrier protein] <=> 3-Oxodecanoyl-[acp] + CO2 + Acyl-carrier protein (R04960, EC 2.3.1.179, 2.3.1.41). Catalysed by 3-oxoacyl-[acyl-carrier-protein] synthase I: LI64_14990, LI64_20465; 3-oxoacyl-[acyl-carrier-protein] synthase II: LI64_08610, LI64_20480.
Step 14: 3-Oxodecanoyl-[acp] <=> (3R)-3-Hydroxydecanoyl-[acyl-carrier protein]. (3R)-3-Hydroxydecanoyl-[acyl-carrier protein] + NADP+ <=> 3-Oxodecanoyl-[acp] + NADPH (R04534, EC 1.1.1.100). Catalysed by 3-oxoacyl-[acyl-carrier protein] reductase: LI64_06220, fabG, LI64_15485.
Step 15: (3R)-3-Hydroxydecanoyl-[acyl-carrier protein] <=> trans-Dec-2-enoyl-[acp]. (3R)-3-Hydroxydecanoyl-[acyl-carrier protein] <=> trans-Dec-2-enoyl-[acp] + H2O (R04535, EC 4.2.1.59). Catalysed by 3-hydroxyacyl-[acyl-carrier protein] dehydratase / trans-2-decenoyl-[acyl-carrier protein] isomerase: LI64_08005; 3-hydroxyacyl-[acyl-carrier-protein] dehydratase: LI64_04300.
Step 16: trans-Dec-2-enoyl-[acp] <=> Decanoyl-[acp]. Decanoyl-[acp] + NAD+ <=> trans-Dec-2-enoyl-[acp] + NADH + H+ (R04961, EC 1.3.1.9). Catalysed by enoyl-[acyl-carrier protein] reductase I: LI64_11950. Alternatively: Decanoyl-[acp] + NADP+ <=> trans-Dec-2-enoyl-[acp] + NADPH + H+ (R04962, EC 1.3.1.10). Catalysed by enoyl-[acyl-carrier protein] reductase I: LI64_11950.
Step 17: Decanoyl-[acp] + Malonyl-[acyl-carrier protein] <=> 3-Oxododecanoyl-[acp]. Decanoyl-[acp] + Malonyl-[acyl-carrier protein] <=> 3-Oxododecanoyl-[acp] + CO2 + Acyl-carrier protein (R04963, EC 2.3.1.179, 2.3.1.41). Catalysed by 3-oxoacyl-[acyl-carrier-protein] synthase I: LI64_14990, LI64_20465; 3-oxoacyl-[acyl-carrier-protein] synthase II: LI64_08610, LI64_20480.
Step 18: 3-Oxododecanoyl-[acp] <=> (3R)-3-Hydroxydodecanoyl-[acyl-carrier protein]. (3R)-3-Hydroxydodecanoyl-[acyl-carrier protein] + NADP+ <=> 3-Oxododecanoyl-[acp] + NADPH + H+ (R04964, EC 1.1.1.100). Catalysed by 3-oxoacyl-[acyl-carrier protein] reductase: LI64_06220, fabG, LI64_15485.
Step 19: (3R)-3-Hydroxydodecanoyl-[acyl-carrier protein] <=> trans-Dodec-2-enoyl-[acp]. (3R)-3-Hydroxydodecanoyl-[acyl-carrier protein] <=> trans-Dodec-2-enoyl-[acp] + H2O (R04965, EC 4.2.1.59). Catalysed by 3-hydroxyacyl-[acyl-carrier protein] dehydratase / trans-2-decenoyl-[acyl-carrier protein] isomerase: LI64_08005; 3-hydroxyacyl-[acyl-carrier-protein] dehydratase: LI64_04300.
Step 20: trans-Dodec-2-enoyl-[acp] <=> Dodecanoyl-[acyl-carrier protein]. Dodecanoyl-[acyl-carrier protein] + NAD+ <=> trans-Dodec-2-enoyl-[acp] + NADH + H+ (R04724, EC 1.3.1.9). Catalysed by enoyl-[acyl-carrier protein] reductase I: LI64_11950. Alternatively: Dodecanoyl-[acyl-carrier protein] + NADP+ <=> trans-Dodec-2-enoyl-[acp] + NADPH + H+ (R04725, EC 1.3.1.10). Catalysed by enoyl-[acyl-carrier protein] reductase I: LI64_11950.
Step 21: Dodecanoyl-[acyl-carrier protein] + Malonyl-[acyl-carrier protein] <=> 3-Oxotetradecanoyl-[acp]. Dodecanoyl-[acyl-carrier protein] + Malonyl-[acyl-carrier protein] <=> 3-Oxotetradecanoyl-[acp] + CO2 + Acyl-carrier protein (R04726, EC 2.3.1.179, 2.3.1.41). Catalysed by 3-oxoacyl-[acyl-carrier-protein] synthase I: LI64_14990, LI64_20465; 3-oxoacyl-[acyl-carrier-protein] synthase II: LI64_08610, LI64_20480.
Step 22: 3-Oxotetradecanoyl-[acp] <=> (3R)-3-Hydroxytetradecanoyl-[acyl-carrier protein]. (3R)-3-Hydroxytetradecanoyl-[acyl-carrier protein] + NADP+ <=> 3-Oxotetradecanoyl-[acp] + NADPH + H+ (R04566, EC 1.1.1.100). Catalysed by 3-oxoacyl-[acyl-carrier protein] reductase: LI64_06220, fabG, LI64_15485.
Step 23: (3R)-3-Hydroxytetradecanoyl-[acyl-carrier protein] <=> trans-Tetradec-2-enoyl-[acp]. (3R)-3-Hydroxytetradecanoyl-[acyl-carrier protein] <=> trans-Tetradec-2-enoyl-[acp] + H2O (R04568, EC 4.2.1.59). Catalysed by 3-hydroxyacyl-[acyl-carrier protein] dehydratase / trans-2-decenoyl-[acyl-carrier protein] isomerase: LI64_08005; 3-hydroxyacyl-[acyl-carrier-protein] dehydratase: LI64_04300.
Step 24: trans-Tetradec-2-enoyl-[acp] <=> Tetradecanoyl-[acp]. Tetradecanoyl-[acp] + NAD+ <=> trans-Tetradec-2-enoyl-[acp] + NADH + H+ (R04966, EC 1.3.1.9). Catalysed by enoyl-[acyl-carrier protein] reductase I: LI64_11950. Alternatively: Tetradecanoyl-[acp] + NADP+ <=> trans-Tetradec-2-enoyl-[acp] + NADPH + H+ (R04967, EC 1.3.1.10). Catalysed by enoyl-[acyl-carrier protein] reductase I: LI64_11950.
Step 25: Tetradecanoyl-[acp] + Malonyl-[acyl-carrier protein] <=> 3-Oxohexadecanoyl-[acp]. Tetradecanoyl-[acp] + Malonyl-[acyl-carrier protein] <=> 3-Oxohexadecanoyl-[acp] + CO2 + Acyl-carrier protein (R04968, EC 2.3.1.179, 2.3.1.41). Catalysed by 3-oxoacyl-[acyl-carrier-protein] synthase I: LI64_14990, LI64_20465; 3-oxoacyl-[acyl-carrier-protein] synthase II: LI64_08610, LI64_20480.
Step 26: 3-Oxohexadecanoyl-[acp] <=> (3R)-3-Hydroxypalmitoyl-[acyl-carrier protein]. (3R)-3-Hydroxypalmitoyl-[acyl-carrier protein] + NADP+ <=> 3-Oxohexadecanoyl-[acp] + NADPH + H+ (R04543, EC 1.1.1.100). Catalysed by 3-oxoacyl-[acyl-carrier protein] reductase: LI64_06220, fabG, LI64_15485.
Step 27: (3R)-3-Hydroxypalmitoyl-[acyl-carrier protein] <=> trans-Hexadec-2-enoyl-[acp]. (3R)-3-Hydroxypalmitoyl-[acyl-carrier protein] <=> trans-Hexadec-2-enoyl-[acp] + H2O (R04544, EC 4.2.1.59). Catalysed by 3-hydroxyacyl-[acyl-carrier protein] dehydratase / trans-2-decenoyl-[acyl-carrier protein] isomerase: LI64_08005; 3-hydroxyacyl-[acyl-carrier-protein] dehydratase: LI64_04300.
Step 28: trans-Hexadec-2-enoyl-[acp] <=> Hexadecanoyl-[acp]. Hexadecanoyl-[acp] + NAD+ <=> trans-Hexadec-2-enoyl-[acp] + NADH + H+ (R04969, EC 1.3.1.9). Catalysed by enoyl-[acyl-carrier protein] reductase I: LI64_11950. Alternatively: Hexadecanoyl-[acp] + NADP+ <=> trans-Hexadec-2-enoyl-[acp] + NADPH + H+ (R04970, EC 1.3.1.10). Catalysed by enoyl-[acyl-carrier protein] reductase I: LI64_11950.

beta-Oxidation (module M00087, complete in this genome)
Step 1: Palmitoyl-CoA <=> trans-Hexadec-2-enoyl-CoA. Palmitoyl-CoA + FAD <=> trans-Hexadec-2-enoyl-CoA + FADH2 (R01279, EC 1.3.99.-). Catalysed by acyl-CoA dehydrogenase: fadE (LI64_04495).
Step 2: trans-Hexadec-2-enoyl-CoA <=> (S)-3-Hydroxyhexadecanoyl-CoA. (S)-3-Hydroxyhexadecanoyl-CoA <=> trans-Hexadec-2-enoyl-CoA + H2O (R04738, EC 4.2.1.17). Catalysed by enoyl-CoA hydratase: LI64_10415; 3-hydroxyacyl-CoA dehydrogenase / enoyl-CoA hydratase / 3-hydroxybutyryl-CoA epimerase: fadJ (LI64_15040); 3-hydroxyacyl-CoA dehydrogenase / enoyl-CoA hydratase / 3-hydroxybutyryl-CoA epimerase / enoyl-CoA isomerase: fadB (LI64_20915).
Step 3: (S)-3-Hydroxyhexadecanoyl-CoA <=> 3-Oxopalmitoyl-CoA. (S)-3-Hydroxyhexadecanoyl-CoA + NAD+ <=> 3-Oxopalmitoyl-CoA + NADH + H+ (R04737, EC 1.1.1.35). Catalysed by 3-hydroxyacyl-CoA dehydrogenase / enoyl-CoA hydratase / 3-hydroxybutyryl-CoA epimerase: fadJ; 3-hydroxyacyl-CoA dehydrogenase / enoyl-CoA hydratase / 3-hydroxybutyryl-CoA epimerase / enoyl-CoA isomerase: fadB.
Step 4: 3-Oxopalmitoyl-CoA <=> Tetradecanoyl-CoA + Acetyl-CoA. Tetradecanoyl-CoA + Acetyl-CoA <=> CoA + 3-Oxopalmitoyl-CoA (R03991, EC 2.3.1.16). Catalysed by acetyl-CoA acyltransferase: fadI (LI64_15045), fadA (LI64_20920).
Step 5: Tetradecanoyl-CoA <=> trans-Tetradec-2-enoyl-CoA. Tetradecanoyl-CoA + FAD <=> trans-Tetradec-2-enoyl-CoA + FADH2 (R03990, EC 1.3.99.-). Catalysed by acyl-CoA dehydrogenase: fadE.
Step 6: trans-Tetradec-2-enoyl-CoA <=> (S)-3-Hydroxytetradecanoyl-CoA. (S)-3-Hydroxytetradecanoyl-CoA <=> trans-Tetradec-2-enoyl-CoA + H2O (R04740, EC 4.2.1.17). Catalysed by enoyl-CoA hydratase: LI64_10415; 3-hydroxyacyl-CoA dehydrogenase / enoyl-CoA hydratase / 3-hydroxybutyryl-CoA epimerase: fadJ; 3-hydroxyacyl-CoA dehydrogenase / enoyl-CoA hydratase / 3-hydroxybutyryl-CoA epimerase / enoyl-CoA isomerase: fadB.
Step 7: (S)-3-Hydroxytetradecanoyl-CoA <=> 3-Oxotetradecanoyl-CoA. (S)-3-Hydroxytetradecanoyl-CoA + NAD+ <=> 3-Oxotetradecanoyl-CoA + NADH (R04739, EC 1.1.1.35). Catalysed by 3-hydroxyacyl-CoA dehydrogenase / enoyl-CoA hydratase / 3-hydroxybutyryl-CoA epimerase: fadJ; 3-hydroxyacyl-CoA dehydrogenase / enoyl-CoA hydratase / 3-hydroxybutyryl-CoA epimerase / enoyl-CoA isomerase: fadB.
Step 8: 3-Oxotetradecanoyl-CoA <=> Lauroyl-CoA + Acetyl-CoA. Lauroyl-CoA + Acetyl-CoA <=> CoA + 3-Oxotetradecanoyl-CoA (R03858, EC 2.3.1.16). Catalysed by acetyl-CoA acyltransferase: fadI, fadA.
Step 9: Lauroyl-CoA <=> 2-trans-Dodecenoyl-CoA. Lauroyl-CoA + FAD <=> 2-trans-Dodecenoyl-CoA + FADH2 (R03857, EC 1.3.99.-). Catalysed by acyl-CoA dehydrogenase: fadE.
Step 10: 2-trans-Dodecenoyl-CoA <=> (S)-3-Hydroxydodecanoyl-CoA. (S)-3-Hydroxydodecanoyl-CoA <=> 2-trans-Dodecenoyl-CoA + H2O (R04170, EC 4.2.1.17). Catalysed by enoyl-CoA hydratase: LI64_10415; 3-hydroxyacyl-CoA dehydrogenase / enoyl-CoA hydratase / 3-hydroxybutyryl-CoA epimerase: fadJ; 3-hydroxyacyl-CoA dehydrogenase / enoyl-CoA hydratase / 3-hydroxybutyryl-CoA epimerase / enoyl-CoA isomerase: fadB.
Step 11: (S)-3-Hydroxydodecanoyl-CoA <=> 3-Oxododecanoyl-CoA. (S)-3-Hydroxydodecanoyl-CoA + NAD+ <=> 3-Oxododecanoyl-CoA + NADH + H+ (R04741, EC 1.1.1.35). Catalysed by 3-hydroxyacyl-CoA dehydrogenase / enoyl-CoA hydratase / 3-hydroxybutyryl-CoA epimerase: fadJ; 3-hydroxyacyl-CoA dehydrogenase / enoyl-CoA hydratase / 3-hydroxybutyryl-CoA epimerase / enoyl-CoA isomerase: fadB.
Step 12: 3-Oxododecanoyl-CoA <=> Decanoyl-CoA + Acetyl-CoA. Decanoyl-CoA + Acetyl-CoA <=> CoA + 3-Oxododecanoyl-CoA (R04742, EC 2.3.1.16). Catalysed by acetyl-CoA acyltransferase: fadI, fadA.
Step 13: Decanoyl-CoA <=> trans-Dec-2-enoyl-CoA. Decanoyl-CoA + FAD <=> trans-Dec-2-enoyl-CoA + FADH2 (R04754, EC 1.3.99.-). Catalysed by acyl-CoA dehydrogenase: fadE.
Step 14: trans-Dec-2-enoyl-CoA <=> (S)-Hydroxydecanoyl-CoA. (S)-Hydroxydecanoyl-CoA <=> trans-Dec-2-enoyl-CoA + H2O (R04744, EC 4.2.1.17). Catalysed by enoyl-CoA hydratase: LI64_10415; 3-hydroxyacyl-CoA dehydrogenase / enoyl-CoA hydratase / 3-hydroxybutyryl-CoA epimerase: fadJ; 3-hydroxyacyl-CoA dehydrogenase / enoyl-CoA hydratase / 3-hydroxybutyryl-CoA epimerase / enoyl-CoA isomerase: fadB.
Step 15: (S)-Hydroxydecanoyl-CoA <=> 3-Oxodecanoyl-CoA. Reaction R04743. No gene is listed for this step.
Step 16: 3-Oxodecanoyl-CoA <=> Octanoyl-CoA + Acetyl-CoA. Octanoyl-CoA + Acetyl-CoA <=> CoA + 3-Oxodecanoyl-CoA (R03778, EC 2.3.1.16). Catalysed by acetyl-CoA acyltransferase: fadI, fadA.
Step 17: Octanoyl-CoA <=> trans-Oct-2-enoyl-CoA. Octanoyl-CoA + FAD <=> trans-Oct-2-enoyl-CoA + FADH2 (R03777, EC 1.3.99.-). Catalysed by acyl-CoA dehydrogenase: fadE.
Step 18: trans-Oct-2-enoyl-CoA <=> (S)-3-Hydroxyoctanoyl-CoA. (S)-3-Hydroxyoctanoyl-CoA <=> trans-Oct-2-enoyl-CoA + H2O (R04746, EC 4.2.1.17). Catalysed by enoyl-CoA hydratase: LI64_10415; 3-hydroxyacyl-CoA dehydrogenase / enoyl-CoA hydratase / 3-hydroxybutyryl-CoA epimerase: fadJ; 3-hydroxyacyl-CoA dehydrogenase / enoyl-CoA hydratase / 3-hydroxybutyryl-CoA epimerase / enoyl-CoA isomerase: fadB.
Step 19: (S)-3-Hydroxyoctanoyl-CoA <=> 3-Oxooctanoyl-CoA. (S)-3-Hydroxyoctanoyl-CoA + NAD+ <=> 3-Oxooctanoyl-CoA + NADH + H+ (R04745, EC 1.1.1.35). Catalysed by 3-hydroxyacyl-CoA dehydrogenase / enoyl-CoA hydratase / 3-hydroxybutyryl-CoA epimerase: fadJ; 3-hydroxyacyl-CoA dehydrogenase / enoyl-CoA hydratase / 3-hydroxybutyryl-CoA epimerase / enoyl-CoA isomerase: fadB.
Step 20: 3-Oxooctanoyl-CoA <=> Hexanoyl-CoA + Acetyl-CoA. Hexanoyl-CoA + Acetyl-CoA <=> CoA + 3-Oxooctanoyl-CoA (R04747, EC 2.3.1.16). Catalysed by acetyl-CoA acyltransferase: fadI, fadA.
Step 21: Hexanoyl-CoA <=> trans-Hex-2-enoyl-CoA. Hexanoyl-CoA + FAD <=> trans-Hex-2-enoyl-CoA + FADH2 (R04751, EC 1.3.99.-). Catalysed by acyl-CoA dehydrogenase: fadE.
Step 22: trans-Hex-2-enoyl-CoA <=> (S)-Hydroxyhexanoyl-CoA. (S)-Hydroxyhexanoyl-CoA <=> trans-Hex-2-enoyl-CoA + H2O (R04749, EC 4.2.1.17). Catalysed by enoyl-CoA hydratase: LI64_10415; 3-hydroxyacyl-CoA dehydrogenase / enoyl-CoA hydratase / 3-hydroxybutyryl-CoA epimerase: fadJ; 3-hydroxyacyl-CoA dehydrogenase / enoyl-CoA hydratase / 3-hydroxybutyryl-CoA epimerase / enoyl-CoA isomerase: fadB.
Step 23: (S)-Hydroxyhexanoyl-CoA <=> 3-Oxohexanoyl-CoA. (S)-Hydroxyhexanoyl-CoA + NAD+ <=> 3-Oxohexanoyl-CoA + NADH + H+ (R04748, EC 1.1.1.35). Catalysed by 3-hydroxyacyl-CoA dehydrogenase / enoyl-CoA hydratase / 3-hydroxybutyryl-CoA epimerase: fadJ; 3-hydroxyacyl-CoA dehydrogenase / enoyl-CoA hydratase / 3-hydroxybutyryl-CoA epimerase / enoyl-CoA isomerase: fadB.
Step 24: 3-Oxohexanoyl-CoA <=> Butanoyl-CoA + Acetyl-CoA. Acetyl-CoA + Butanoyl-CoA <=> CoA + 3-Oxohexanoyl-CoA (R01177, EC 2.3.1.16, 2.3.1.9). Catalysed by acetyl-CoA C-acetyltransferase: LI64_17190; acetyl-CoA acyltransferase: fadI, fadA.
Step 25: Butanoyl-CoA <=> Crotonoyl-CoA. Butanoyl-CoA + FAD <=> FADH2 + Crotonoyl-CoA (R01175, EC 1.3.99.-). Catalysed by acyl-CoA dehydrogenase: fadE.
Step 26: Crotonoyl-CoA <=> (S)-3-Hydroxybutanoyl-CoA. (S)-3-Hydroxybutanoyl-CoA <=> Crotonoyl-CoA + H2O (R03026, EC 4.2.1.17). Catalysed by enoyl-CoA hydratase: LI64_10415; 3-hydroxyacyl-CoA dehydrogenase / enoyl-CoA hydratase / 3-hydroxybutyryl-CoA epimerase: fadJ; 3-hydroxyacyl-CoA dehydrogenase / enoyl-CoA hydratase / 3-hydroxybutyryl-CoA epimerase / enoyl-CoA isomerase: fadB.
Step 27: (S)-3-Hydroxybutanoyl-CoA <=> Acetoacetyl-CoA. (S)-3-Hydroxybutanoyl-CoA + NAD+ <=> Acetoacetyl-CoA + NADH + H+ (R01975, EC 1.1.1.35). Catalysed by 3-hydroxyacyl-CoA dehydrogenase / enoyl-CoA hydratase / 3-hydroxybutyryl-CoA epimerase: fadJ; 3-hydroxyacyl-CoA dehydrogenase / enoyl-CoA hydratase / 3-hydroxybutyryl-CoA epimerase / enoyl-CoA isomerase: fadB.
Step 28: Acetoacetyl-CoA <=> Acetyl-CoA. 2 Acetyl-CoA <=> CoA + Acetoacetyl-CoA (R00238, EC 2.3.1.16, 2.3.1.9). Catalysed by acetyl-CoA C-acetyltransferase: LI64_17190; acetyl-CoA acyltransferase: fadI, fadA.

Citrate cycle (TCA cycle, Krebs cycle) (module M00009, complete in this genome)
Step 1: Acetyl-CoA + Oxaloacetate <=> Citrate. Citrate + CoA <=> Acetyl-CoA + H2O + Oxaloacetate (R00351, EC 2.3.3.1). Catalysed by citrate synthase: gltA (LI64_06715).
Step 2: Citrate <=> Isocitrate. Citrate <=> cis-Aconitate + H2O (R01325, EC 4.2.1.3). Catalysed by aconitate hydratase: LI64_12020; aconitate hydratase 2 / 2-methylisocitrate dehydratase: LI64_03900. Then: Isocitrate <=> cis-Aconitate + H2O (R01900, EC 4.2.1.3). Catalysed by aconitate hydratase: LI64_12020; aconitate hydratase 2 / 2-methylisocitrate dehydratase: LI64_03900. Alternatively: Citrate <=> Isocitrate (R01324, EC 4.2.1.3). Catalysed by aconitate hydratase: LI64_12020; aconitate hydratase 2 / 2-methylisocitrate dehydratase: LI64_03900.
Step 3: Isocitrate <=> 2-Oxoglutarate. Isocitrate + NADP+ <=> Oxalosuccinate + NADPH + H+ (R01899, EC 1.1.1.42). Catalysed by isocitrate dehydrogenase: LI64_08820. Then: Oxalosuccinate <=> 2-Oxoglutarate + CO2 (R00268, EC 1.1.1.42). Catalysed by isocitrate dehydrogenase: LI64_08820. Alternatively: Isocitrate + NADP+ <=> 2-Oxoglutarate + CO2 + NADPH + H+ (R00267, EC 1.1.1.42). Catalysed by isocitrate dehydrogenase: LI64_08820.
Step 4: 2-Oxoglutarate + Enzyme N6-(lipoyl)lysine => [Dihydrolipoyllysine-residue succinyltransferase] S-succinyldihydrolipoyllysine. 2-Oxoglutarate + Thiamin diphosphate <=> 3-Carboxy-1-hydroxypropyl-ThPP + CO2 (R00621, EC 1.2.4.2). Catalysed by 2-oxoglutarate dehydrogenase E1 component: LI64_06740. Then: 3-Carboxy-1-hydroxypropyl-ThPP + Enzyme N6-(lipoyl)lysine <=> [Dihydrolipoyllysine-residue succinyltransferase] S-succinyldihydrolipoyllysine + Thiamin diphosphate (R03316, EC 1.2.4.2). Catalysed by 2-oxoglutarate dehydrogenase E1 component: LI64_06740. Alternatively: 2-Oxoglutarate + Enzyme N6-(lipoyl)lysine <=> [Dihydrolipoyllysine-residue succinyltransferase] S-succinyldihydrolipoyllysine + CO2 (R01700, EC 1.2.4.2). Catalysed by 2-oxoglutarate dehydrogenase E1 component: LI64_06740.
Step 5: [Dihydrolipoyllysine-residue succinyltransferase] S-succinyldihydrolipoyllysine => Succinyl-CoA + Enzyme N6-(dihydrolipoyl)lysine. Succinyl-CoA + Enzyme N6-(dihydrolipoyl)lysine <=> CoA + [Dihydrolipoyllysine-residue succinyltransferase] S-succinyldihydrolipoyllysine (R02570, EC 2.3.1.61). Catalysed by 2-oxoglutarate dehydrogenase E2 component (dihydrolipoamide succinyltransferase): LI64_06745.
Step 6: Enzyme N6-(dihydrolipoyl)lysine <=> Enzyme N6-(lipoyl)lysine. Enzyme N6-(dihydrolipoyl)lysine + NAD+ <=> Enzyme N6-(lipoyl)lysine + NADH + H+ (R07618, EC 1.8.1.4). Catalysed by dihydrolipoyl dehydrogenase: LI64_03880.
Step 7: Succinyl-CoA <=> Succinate. ATP + Succinate + CoA <=> ADP + Orthophosphate + Succinyl-CoA (R00405, EC 6.2.1.5). Catalysed by succinyl-CoA synthetase alpha subunit: LI64_06755; succinyl-CoA synthetase beta subunit: sucC (LI64_06750).
Step 8: Succinate <=> Fumarate. Quinone + Succinate <=> Hydroquinone + Fumarate (R02164, EC 1.3.5.1). Catalysed by succinate dehydrogenase flavoprotein subunit: sdhA (LI64_06730); succinate dehydrogenase iron-sulfur subunit: sdhB (LI64_06735); succinate dehydrogenase cytochrome b subunit: sdhC (LI64_06720); succinate dehydrogenase membrane anchor subunit: sdhD (LI64_06725); succinate dehydrogenase flavoprotein subunit: LI64_02160; succinate dehydrogenase iron-sulfur subunit: LI64_02155; succinate dehydrogenase subunit C: LI64_02150; succinate dehydrogenase subunit D: LI64_02145.
Step 9: Fumarate <=> (S)-Malate. (S)-Malate <=> Fumarate + H2O (R01082, EC 4.2.1.2). Catalysed by fumarate hydratase D: LI64_09470; fumarate hydratase, class I: LI64_09800, LI64_13630; fumarate hydratase, class II: fumC (LI64_09805).
Step 10: (S)-Malate <=> Oxaloacetate. (S)-Malate + NAD+ <=> Oxaloacetate + NADH + H+ (R00342, EC 1.1.1.37). Catalysed by malate dehydrogenase: LI64_19330. Alternatively: (S)-Malate + Quinone <=> Oxaloacetate + Hydroquinone (R00361, EC 1.1.5.4). Catalysed by malate dehydrogenase (quinone): LI64_14540.

Tetrahydrofolate biosynthesis, GTP => THF (module M00126, complete in this genome)
Step 1: GTP <=> Formamidopyrimidine nucleoside triphosphate. GTP + H2O <=> Formamidopyrimidine nucleoside triphosphate (R00428, EC 3.5.4.16). Catalysed by GTP cyclohydrolase IA: folE (LI64_14360).
Step 2: Formamidopyrimidine nucleoside triphosphate <=> 2,5-Diaminopyrimidine nucleoside triphosphate. Formamidopyrimidine nucleoside triphosphate + H2O <=> 2,5-Diaminopyrimidine nucleoside triphosphate + Formate (R05046, EC 3.5.4.16). Catalysed by GTP cyclohydrolase IA: folE.
Step 3: 2,5-Diaminopyrimidine nucleoside triphosphate <=> 2,5-Diamino-6-(5'-triphosphoryl-3',4'-trihydroxy-2'-oxopentyl)-amino-4-oxopyrimidine (R05048, EC 3.5.4.16). Catalysed by GTP cyclohydrolase IA: folE.
Step 4: 2,5-Diamino-6-(5'-triphosphoryl-3',4'-trihydroxy-2'-oxopentyl)-amino-4-oxopyrimidine <=> 7,8-Dihydroneopterin 3'-triphosphate. 7,8-Dihydroneopterin 3'-triphosphate + H2O <=> 2,5-Diamino-6-(5'-triphosphoryl-3',4'-trihydroxy-2'-oxopentyl)-amino-4-oxopyrimidine (R04639, EC 3.5.4.16). Catalysed by GTP cyclohydrolase IA: folE.
Step 5: 7,8-Dihydroneopterin 3'-triphosphate <=> Dihydroneopterin phosphate. 7,8-Dihydroneopterin 3'-triphosphate + H2O <=> Dihydroneopterin phosphate + Diphosphate (R04638, EC 3.6.1.67). Catalysed by dihydroneopterin triphosphate diphosphatase: nudB (LI64_13085).
Step 6: Dihydroneopterin phosphate <=> 7,8-Dihydroneopterin. Reaction R04621. No gene is listed for this step.
Step 7: 7,8-Dihydroneopterin <=> 6-(Hydroxymethyl)-7,8-dihydropterin. 7,8-Dihydroneopterin <=> Glycolaldehyde + 6-(Hydroxymethyl)-7,8-dihydropterin (R03504, EC 4.1.2.25). Catalysed by 7,8-dihydroneopterin aldolase/epimerase/oxygenase: folB (LI64_18365).
Step 8: 6-(Hydroxymethyl)-7,8-dihydropterin <=> 6-Hydroxymethyl-7,8-dihydropterin diphosphate. ATP + 6-(Hydroxymethyl)-7,8-dihydropterin <=> AMP + 6-Hydroxymethyl-7,8-dihydropterin diphosphate (R03503, EC 2.7.6.3). Catalysed by 2-amino-4-hydroxy-6-hydroxymethyldihydropteridine diphosphokinase: LI64_04120.
Step 9: From the product of step 7: 6-(Hydroxymethyl)-7,8-dihydropterin <=> Dihydropteroate. 6-(Hydroxymethyl)-7,8-dihydropterin + 4-Aminobenzoate <=> Dihydropteroate + H2O (R03066, EC 2.5.1.15). Catalysed by dihydropteroate synthase: folP (LI64_19040); dihydropteroate synthase type 1: LI64_22040, LI64_22080.
Step 10: From the product of step 8: 6-Hydroxymethyl-7,8-dihydropterin diphosphate <=> Dihydropteroate. 6-Hydroxymethyl-7,8-dihydropterin diphosphate + 4-Aminobenzoate <=> Diphosphate + Dihydropteroate (R03067, EC 2.5.1.15). Catalysed by dihydropteroate synthase: folP; dihydropteroate synthase type 1: LI64_22040, LI64_22080.
Step 11: Dihydropteroate <=> Dihydrofolate. ATP + Dihydropteroate + L-Glutamate <=> ADP + Orthophosphate + Dihydrofolate (R02237, EC 6.3.2.12, 6.3.2.17). Catalysed by dihydrofolate synthase / folylpolyglutamate synthase: LI64_14950.
Step 12: Dihydrofolate <=> Tetrahydrofolate. Tetrahydrofolate + NAD+ <=> Dihydrofolate + NADH + H+ (R00936, EC 1.5.1.3). Catalysed by dihydrofolate reductase: folA (LI64_03545); dihydromonapterin reductase / dihydrofolate reductase: LI64_09860; dihydrofolate reductase (trimethoprim resistance protein): LI64_22090. Alternatively: Tetrahydrofolate + NADP+ <=> Dihydrofolate + NADPH + H+ (R00939, EC 1.5.1.3). Catalysed by dihydrofolate reductase: folA; dihydromonapterin reductase / dihydrofolate reductase: LI64_09860; dihydrofolate reductase (trimethoprim resistance protein): LI64_22090.

De novo purine biosynthesis, PRPP + glutamine => IMP (module M00048, complete in this genome)
Step 1: 5-Phospho-alpha-D-ribose 1-diphosphate + L-Glutamine <=> 5-Phosphoribosylamine. 5-Phosphoribosylamine + Diphosphate + L-Glutamate <=> L-Glutamine + 5-Phospho-alpha-D-ribose 1-diphosphate + H2O (R01072, EC 2.4.2.14). Catalysed by amidophosphoribosyltransferase: LI64_14935.
Step 2: 5-Phosphoribosylamine <=> 5'-Phosphoribosylglycinamide. ATP + 5-Phosphoribosylamine + Glycine <=> ADP + Orthophosphate + 5'-Phosphoribosylglycinamide (R04144, EC 6.3.4.13). Catalysed by phosphoribosylamine---glycine ligase: LI64_01495.
Step 3: 5'-Phosphoribosylglycinamide <=> 5'-Phosphoribosyl-N-formylglycinamide. 10-Formyltetrahydrofolate + 5'-Phosphoribosylglycinamide <=> Tetrahydrofolate + 5'-Phosphoribosyl-N-formylglycinamide (R04325, EC 2.1.2.2). Catalysed by phosphoribosylglycinamide formyltransferase 1: purN (LI64_15460). Alternatively: Formate + ATP + 5'-Phosphoribosylglycinamide <=> ADP + Orthophosphate + 5'-Phosphoribosyl-N-formylglycinamide (R06974, EC 6.3.1.21). Catalysed by phosphoribosylglycinamide formyltransferase 2: LI64_12985.
Step 4: 5'-Phosphoribosyl-N-formylglycinamide <=> 2-(Formamido)-N1-(5'-phosphoribosyl)acetamidine. ATP + 5'-Phosphoribosyl-N-formylglycinamide + L-Glutamine + H2O <=> ADP + Orthophosphate + 2-(Formamido)-N1-(5'-phosphoribosyl)acetamidine + L-Glutamate (R04463, EC 6.3.5.3). Catalysed by phosphoribosylformylglycinamidine synthase: LI64_15840.
Step 5: 2-(Formamido)-N1-(5'-phosphoribosyl)acetamidine <=> Aminoimidazole ribotide. ATP + 2-(Formamido)-N1-(5'-phosphoribosyl)acetamidine <=> ADP + Orthophosphate + Aminoimidazole ribotide (R04208, EC 6.3.3.1). Catalysed by phosphoribosylformylglycinamidine cyclo-ligase: LI64_15455.
